Exchange and demand reactions in an organism or community that the file does not name
Subsystem of modelGb1_bin16 (Angione-Lab/XTREAM-WP2-metabolic-modelling), a genome-scale metabolic model of an organism or community that the file does not name. It holds 73 reactions.

Boundary reactions, cytosol, leaves the system: Siroheme.
Boundary reactions, extracellular space, both ways: 3-Phospho-D-glycerate; 4-Aminobutanoate; 4-Aminobutanal; Trans 4 Hydroxy L proline; L-alanine-D-glutamate-meso-2,6-diaminoheptanedioate-D-alanine; Acetate; Acetaldehyde; Adenosine; D-Alanyl-D-alanine; N-Acetyl-D-glucosamine(anhydrous)N-Acetylmuramic acid; L-Arginine; L-Asparagine; Benzoate; Calcium; Cys Gly; Chorismate; Chloride; CO2; Coenzyme A; Co2+; Copper; Hydrogen cyanide; Dihydroxyacetone phosphate; DTMP; Fe2+; Iron (Fe3+); Ferrypyoverdine P putida KT2440 specific; Folate; Formate; Fumarate; D-Glucosamine 6-phosphate; D-Glutamate; L-Glutamate; Glutarate; Glycolate; Oxidized glutathione; Guanine; H2O; Hydrogen sulfide; H+; L-Histidine; L-Isoleucine; Potassium; L-Leucine; L-Lysine; D-Mannose 6-phosphate; L-Methionine; (R)-mevalonate; Magnesium; Manganese; Ammonium; NMN; O2; Ornithine; Propanoyl phosphate; Pyridoxamine; Pyoverdine P putida specific; Quinate; Riboflavin C17H20N4O6; L-Serine; Thiocyanate; Thiamin; L-Threonine; Thymine; Trehalose; L-Tryptophan; UDP-N-acetyl-3-O-(1-carboxyvinyl)-D-glucosamine; Undecaprenyl phosphate; UMP; Uracil; L-Valine; Zinc.